R_gnavus (DriesClose/Validation-PaRMMoSaHN): stearate biosynthesis II (bacteria and plants)
Organism: an organism or community that the file does not name
95 reactions and 11 genes.

- ATP + CoA + Butyrate → PPi + H+ + AMP + Butyryl-CoA in the cytosol. Butanoate:CoA ligase (AMP-forming) (EC 6.2.1.3), no gene assigned.
- ATP + CoA + Palmitate → PPi + H+ + AMP + Palmitoyl-CoA in the cytosol. Palmitate:CoA ligase (AMP-forming) (EC 6.2.1.3), no gene assigned.
- ATP + CoA + fa1 → PPi + AMP + fa1coa in the cytosol. FACOAL140(ISO) (EC 6.2.1.3), no gene assigned.
- ATP + CoA + fa4 → PPi + AMP + fa4coa in the cytosol. FACOAL150(anteiso) (EC 6.2.1.3), no gene assigned.
- ATP + CoA + fa3 → PPi + AMP + fa3coa in the cytosol. FACOAL150(ISO) (EC 6.2.1.3), no gene assigned.
- ATP + CoA + fa6 → PPi + AMP + fa6coa in the cytosol. FACOAL160(ISO) (EC 6.2.1.3), no gene assigned.
- ATP + CoA + fa12 → PPi + AMP + fa12coa in the cytosol. FACOAL170(anteiso) (EC 6.2.1.3), no gene assigned.
- ATP + CoA + fa11 → PPi + AMP + fa11coa in the cytosol. FACOAL170(ISO) (EC 6.2.1.3), no gene assigned.
- H+ + NADH + (2E)-Dodecenoyl-[acp] → NAD + Dodecanoyl-ACP in the cytosol. Dodecanoyl-[acyl-carrier protein]:malonyl-CoA C-acyltransferase(decarboxylating, oxoacyl- and enoyl-reducing) (EC 1.3.1.9), encoded by BPNJPA_01110 or BPNJPA_01115 or BPNJPA_01120 or BPNJPA_11620 or BPNJPA_12685.
- H+ + Dodecanoyl-ACP + Malonyl-acyl-carrierprotein- → CO2 + 3-oxotetradecanoyl-acp + ACP in the cytosol. dodecanoyl-[acyl-carrier-protein]:malonyl-[acyl-carrier-protein] C-acyltransferase (decarboxylating) (EC 2.3.1.179, 2.3.1.41), encoded by BPNJPA_01105 or BPNJPA_01110 or BPNJPA_01115 or BPNJPA_01130 or BPNJPA_11620 or BPNJPA_12685.
- NADP + HMA ⇌ H+ + NADPH + 3-oxotetradecanoyl-acp in the cytosol. (3R)-3-Hydroxytetradecanoyl-[acyl-carrier-protein]:NADP+ oxidoreductase (EC 2.3.1.85, 2.3.1.86), encoded by BPNJPA_01110 or BPNJPA_01115 or BPNJPA_11620 or BPNJPA_12635 or BPNJPA_12685.
- H2O + Dodecanoyl-ACP → H+ + ACP + ddca in the cytosol. Dodecanoyl-[acyl-carrier-protein] hydrolase (EC 3.1.2.21), encoded by BPNJPA_05300 or BPNJPA_12740.
- ATP + CoA + ddca → PPi + H+ + AMP + Lauroyl-CoA in the cytosol. acyl-coenzyme A ligase (EC 6.2.1.3), no gene assigned.
- (R)-3-Hydroxybutanoyl-[acyl-carrier protein] → H2O + But-2-enoyl-[acyl-carrier protein] in the cytosol. (3R)-3-Hydroxybutanoyl-[acyl-carrier-protein] hydro-lyase (EC 4.2.1.59, 4.2.1.58, 4.2.1.60, 4.2.1.61), encoded by BPNJPA_01095.
- H+ + NADH + But-2-enoyl-[acyl-carrier protein] → NAD + Butyryl-ACP in the cytosol. Butyryl-[acyl-carrier protein]:malonyl-CoA C-acyltransferase(decarboxylating, oxoacyl- and enoyl-reducing) (EC 1.3.1.9), encoded by BPNJPA_01110 or BPNJPA_01115 or BPNJPA_01120 or BPNJPA_11620 or BPNJPA_12685.
- H+ + Butyryl-ACP + Malonyl-acyl-carrierprotein- → CO2 + 3-Oxohexanoyl-[acp] + ACP in the cytosol. butyryl-[acyl-carrier protein]:malonyl-[acyl-carrier-protein] C-acyltransferase (decarboxylating) (EC 2.3.1.179, 2.3.1.41), encoded by BPNJPA_01105 or BPNJPA_01110 or BPNJPA_01115 or BPNJPA_01130 or BPNJPA_11620 or BPNJPA_12685.
- NADP + D-3-Hydroxyhexanoyl-[acp] ⇌ H+ + NADPH + 3-Oxohexanoyl-[acp] in the cytosol. (3R)-3-Hydroxyhexanoyl-[acyl-carrier-protein]:NADP+ oxidoreductase (EC 2.3.1.85, 2.3.1.86), encoded by BPNJPA_01110 or BPNJPA_01115 or BPNJPA_11620 or BPNJPA_12635 or BPNJPA_12685.
- (R)-3-Hydroxyacyl-[acyl-carrier protein] ⇌ H2O + But-2-enoyl-[acyl-carrier protein] in the cytosol. 3-hydroxyacyl-[acyl-carrier-protein] dehydratase (n-C4:0) (EC 4.2.1.59, 4.2.1.58, 4.2.1.60, 4.2.1.61), encoded by BPNJPA_01095.
- D-3-Hydroxyhexanoyl-[acp] ⇌ H2O + (2E)-Hexenoyl-[acp] in the cytosol. (3R)-3-Hydroxybutanoyl-[acyl-carrier-protein] hydro-lyase (EC 2.3.1.85, 2.3.1.86), encoded by BPNJPA_01095 or BPNJPA_01110 or BPNJPA_01115 or BPNJPA_11620 or BPNJPA_12685.
- H+ + NADH + (2E)-Hexenoyl-[acp] → NAD + Hexanoyl-ACP in the cytosol. Hexanoyl-[acyl-carrier protein]:malonyl-CoA C-acyltransferase(decarboxylating, oxoacyl- and enoyl-reducing) (EC 1.3.1.9), encoded by BPNJPA_01110 or BPNJPA_01115 or BPNJPA_01120 or BPNJPA_11620 or BPNJPA_12685.
- H+ + Hexanoyl-ACP + Malonyl-acyl-carrierprotein- → CO2 + 3-oxooctanoyl-acp + ACP in the cytosol. hexanoyl-[acyl-carrier protein]:malonyl-[acyl-carrier-protein] C-acyltransferase (decarboxylating) (EC 2.3.1.179, 2.3.1.41), encoded by BPNJPA_01105 or BPNJPA_01110 or BPNJPA_01115 or BPNJPA_01130 or BPNJPA_11620 or BPNJPA_12685.
- NADP + (R)-3-Hydroxyoctanoyl-[acyl-carrier protein] ⇌ H+ + NADPH + 3-oxooctanoyl-acp in the cytosol. (3R)-3-Hydroxyoctanoyl-[acyl-carrier-protein]:NADP+ oxidoreductase (EC 2.3.1.85, 2.3.1.86), encoded by BPNJPA_01110 or BPNJPA_01115 or BPNJPA_11620 or BPNJPA_12635 or BPNJPA_12685.
- R-3-hydroxypalmitoyl-acyl-carrierprotein- ⇌ H2O + (2E)-Hexadecenoyl-[acp] in the cytosol. (3R)-3-Hydroxypalmitoyl-[acyl-carrier-protein] hydro-lyase (EC 2.3.1.85, 2.3.1.86), encoded by BPNJPA_01095 or BPNJPA_01110 or BPNJPA_01115 or BPNJPA_11620 or BPNJPA_12685.
- H+ + NADH + (2E)-Hexadecenoyl-[acp] → NAD + hexadecanoyl-acp in the cytosol. Hexadecanoyl-[acyl-carrier protein]:malonyl-CoA C-acyltransferase(decarboxylating, oxoacyl- and enoyl-reducing) (EC 1.3.1.9), encoded by BPNJPA_01110 or BPNJPA_01115 or BPNJPA_01120 or BPNJPA_11620 or BPNJPA_12685.
- H+ + NADH + (2E)-Hexadecenoyl-[acp] → NAD + Palmitoyl-ACP in the cytosol. trans hexadecenoyl-[acp] reductase (EC 1.3.1.9), encoded by BPNJPA_01120.
- H+ + Malonyl-acyl-carrierprotein- + Palmitoyl-ACP → CO2 + ACP + 3-Oxooctadecanoyl-[acyl-carrier protein] in the cytosol. 3-oxoacyl-[acyl-carrier-protein] synthase (n-C18:0) (EC 2.3.1.179, 2.3.1.41), encoded by BPNJPA_01105.
- H+ + NADPH + 3-Oxooctadecanoyl-[acyl-carrier protein] ⇌ NADP + R-3-Hydroxyoctadecanoyl-acyl-carrierprotein- in the cytosol. 3-oxoacyl-[acyl-carrier-protein] reductase (n-C18:0) (EC 1.1.1.100), encoded by BPNJPA_01110 or BPNJPA_12635.
- R-3-Hydroxyoctadecanoyl-acyl-carrierprotein- → H2O + trans-octadec-2-enoyl-[acyl-carrier protein] in the cytosol. 3-hydroxyacyl-[acyl-carrier-protein] dehydratase (n-C18:0) (EC 4.2.1.59, 4.2.1.58, 4.2.1.60, 4.2.1.61), encoded by BPNJPA_01095.
- (R)-3-Hydroxyoctanoyl-[acyl-carrier protein] → H2O + (2E)-Octenoyl-[acp] in the cytosol. (3R)-3-Hydroxybutanoyl-[acyl-carrier-protein] hydro-lyase (EC 2.3.1.85, 2.3.1.86), encoded by BPNJPA_01095 or BPNJPA_01110 or BPNJPA_01115 or BPNJPA_11620 or BPNJPA_12685.
- H+ + NADH + (2E)-Octenoyl-[acp] → NAD + Octanoyl-ACP in the cytosol. Octanoyl-[acyl-carrier protein]:malonyl-CoA C-acyltransferase(decarboxylating, oxoacyl- and enoyl-reducing) (EC 1.3.1.9), encoded by BPNJPA_01110 or BPNJPA_01115 or BPNJPA_01120 or BPNJPA_11620 or BPNJPA_12685.
- H+ + Octanoyl-ACP + Malonyl-acyl-carrierprotein- → CO2 + 3-oxodecanoyl-acp + ACP in the cytosol. Octanoyl-[acyl-carrier protein]:malonyl-[acyl-carrier-protein] C-acyltransferase (decarboxylating) (EC 2.3.1.179, 2.3.1.41), encoded by BPNJPA_01105 or BPNJPA_01110 or BPNJPA_01115 or BPNJPA_01130 or BPNJPA_11620 or BPNJPA_12685.
- H+ + NADPH + 3-oxodecanoyl-acp → NADP + (R)-3-Hydroxydecanoyl-[acyl-carrier protein] in the cytosol. (3R)-3-Hydroxydecanoyl-[acyl-carrier-protein]:NADP+ oxidoreductase (EC 2.3.1.85, 2.3.1.86), encoded by BPNJPA_01110 or BPNJPA_01115 or BPNJPA_11620 or BPNJPA_12635 or BPNJPA_12685.
- (R)-3-Hydroxydecanoyl-[acyl-carrier protein] ⇌ H2O + (2E)-Decenoyl-[acp] in the cytosol. (3R)-3-Hydroxybutanoyl-[acyl-carrier-protein] hydro-lyase (EC 2.3.1.85, 2.3.1.86), encoded by BPNJPA_01095 or BPNJPA_01110 or BPNJPA_01115 or BPNJPA_11620 or BPNJPA_12685.
- H+ + NADH + (2E)-Decenoyl-[acp] → NAD + Decanoyl-ACP in the cytosol. Decanoyl-[acyl-carrier protein]:malonyl-CoA C-acyltransferase(decarboxylating, oxoacyl- and enoyl-reducing) (EC 1.3.1.9), encoded by BPNJPA_01110 or BPNJPA_01115 or BPNJPA_01120 or BPNJPA_11620 or BPNJPA_12685.
- H+ + Decanoyl-ACP + Malonyl-acyl-carrierprotein- → CO2 + 3-oxododecanoyl-acp + ACP in the cytosol. Decanoyl-[acyl-carrier protein]:malonyl-[acyl-carrier-protein] C-acyltransferase (decarboxylating) (EC 2.3.1.179, 2.3.1.41), encoded by BPNJPA_01105 or BPNJPA_01110 or BPNJPA_01115 or BPNJPA_01130 or BPNJPA_11620 or BPNJPA_12685.
- NADP + D-3-Hydroxydodecanoyl-[acp] ⇌ H+ + NADPH + 3-oxododecanoyl-acp in the cytosol. (3R)-3-Hydroxydodecanoyl-[acyl-carrier-protein]:NADP+ oxidoreductase (EC 2.3.1.85, 2.3.1.86), encoded by BPNJPA_01110 or BPNJPA_01115 or BPNJPA_11620 or BPNJPA_12635 or BPNJPA_12685.
- H2O + Decanoyl-ACP → H+ + ACP + Decanoate in the cytosol. fatty-acyl-ACP hydrolase (EC 3.1.2.14), no gene assigned.
- ATP + CoA + Decanoate → PPi + H+ + AMP + Decanoyl-CoA in the cytosol. fatty-acid--CoA ligase (decanoate), peroxisomal (EC 6.2.1.3), no gene assigned.
- H2O + Octanoyl-ACP → H+ + ACP + octanoate in the cytosol. fatty-acyl-ACP hydrolase (EC 3.1.2.14), no gene assigned.
- ATP + CoA + octanoate → PPi + H+ + AMP + Octanoyl-CoA in the cytosol. octanoyl-CoA ligase (EC 6.2.1.3), no gene assigned.
- HMA ⇌ H2O + (2E)-Tetradecenoyl-[acp] in the cytosol. (3R)-3-Hydroxypalmitoyl-[acyl-carrier-protein] hydro-lyase (EC 2.3.1.85, 2.3.1.86), encoded by BPNJPA_01095 or BPNJPA_01110 or BPNJPA_01115 or BPNJPA_11620 or BPNJPA_12685.
- H+ + NADH + (2E)-Tetradecenoyl-[acp] → NAD + Myristoyl-ACP in the cytosol. Tetradecanoyl-[acyl-carrier protein]:malonyl-CoA C-acyltransferase(decarboxylating, oxoacyl- and enoyl-reducing) (EC 1.3.1.9), encoded by BPNJPA_01110 or BPNJPA_01115 or BPNJPA_01120 or BPNJPA_11620 or BPNJPA_12685.
- H+ + Myristoyl-ACP + Malonyl-acyl-carrierprotein- → CO2 + 3-oxohexadecanoyl-acp + ACP in the cytosol. Tetradecanoyl-[acyl-carrier protein]:malonyl-[acyl-carrier-protein] C-acyltransferase (decarboxylating) (EC 2.3.1.179, 2.3.1.41), encoded by BPNJPA_01105 or BPNJPA_01110 or BPNJPA_01115 or BPNJPA_01130 or BPNJPA_11620 or BPNJPA_12685.
- NADP + R-3-hydroxypalmitoyl-acyl-carrierprotein- ⇌ H+ + NADPH + 3-oxohexadecanoyl-acp in the cytosol. (3R)-3-Hydroxypalmitoyl-[acyl-carrier-protein]:NADP+ oxidoreductase (EC 2.3.1.85, 2.3.1.86), encoded by BPNJPA_01110 or BPNJPA_01115 or BPNJPA_11620 or BPNJPA_12635 or BPNJPA_12685.
- H2O + Myristoyl-ACP → H+ + ACP + Myristic acid in the cytosol. fatty-acyl-ACP hydrolase (EC 3.1.2.14), no gene assigned.
- ATP + CoA + Myristic acid → PPi + H+ + AMP + Myristoyl-CoA in the cytosol. acyl-coenzyme A ligase (EC 6.2.1.3), no gene assigned.
- NADP + (R)-3-Hydroxybutanoyl-[acyl-carrier protein] ⇌ H+ + NADPH + Acetoacetyl-ACP in the cytosol. (3R)-3-Hydroxybutanoyl-[acyl-carrier protein]:NADP+ oxidoreductase (EC 2.3.1.85, 2.3.1.86), encoded by BPNJPA_01110 or BPNJPA_01115 or BPNJPA_11620 or BPNJPA_12635 or BPNJPA_12685.
- H+ + Malonyl-acyl-carrierprotein- + Acetyl-ACP → CO2 + Acetoacetyl-ACP + ACP in the cytosol. Acyl-[acyl-carrier-protein]:malonyl-[acyl-carrier-protein] C-acyltransferase (decarboxylating) (EC 2.3.1.179, 2.3.1.41), encoded by BPNJPA_01105 or BPNJPA_01110 or BPNJPA_01115 or BPNJPA_01130 or BPNJPA_11620 or BPNJPA_12685.
- H+ + NADH + trans-2,3-Dehydroacyl-[acyl-carrier protein] → NAD + Acyl-[acyl-carrier protein] in the cytosol. acyl-[acyl-carrier-protein]:NAD+ oxidoreductase (EC 1.3.1.9), encoded by BPNJPA_01120.
- R-3-hydroxypalmitoyl-acyl-carrierprotein- ⇌ H2O + 2-Hexadecenoyl-[acyl-carrier protein] in the cytosol. (3R)-3-Hydroxypalmitoyl-[acyl-carrier protein] hydro-lyase (EC 4.2.1.59, 4.2.1.58, 4.2.1.60, 4.2.1.61), encoded by BPNJPA_01095.
- H+ + NADH + (2E)-Octadecenoyl-[acp] → NAD + Stearoyl-[acyl-carrier protein] in the cytosol. rxn07579 (EC 1.3.1.9), encoded by BPNJPA_01120.
- H2O + Stearoyl-[acyl-carrier protein] → H+ + ACP + ocdca in the cytosol. RXN-9548 (EC 3.1.2.14), no gene assigned.
- ATP + CoA + ocdca → PPi + H+ + AMP + strcoa in the cytosol. acyl-coenzyme A ligase (EC 6.2.1.3), no gene assigned.
- H+ + Malonyl-acyl-carrierprotein- + cis-dec-3-enoyl-[acyl-carrier protein] → CO2 + ACP + 3-oxo-cis-dodec-5-enoyl-[acyl-carrier protein] in the cytosol. 3-oxoacyl-[acyl-carrier-protein] synthase (n-C12:1) (EC 2.3.1.179, 2.3.1.41), encoded by BPNJPA_01105.
- H+ + NADPH + 3-oxo-cis-dodec-5-enoyl-[acyl-carrier protein] ⇌ NADP + (R)-3-hydroxy-cis-dodec-5-enoyl-[acyl-carrier protein] in the cytosol. 3-oxoacyl-[acyl-carrier-protein] reductase (n-C12:1) (EC 1.1.1.100), encoded by BPNJPA_01110 or BPNJPA_12635.
- (R)-3-hydroxy-cis-dodec-5-enoyl-[acyl-carrier protein] → H2O + trans-3-cis-5-dodecenoyl-[acyl-carrier protein] in the cytosol. 3-hydroxyacyl-[acyl-carrier-protein] dehydratase (n-C12:1) (EC 4.2.1.59, 4.2.1.58, 4.2.1.60, 4.2.1.61), encoded by BPNJPA_01095.
- H+ + NADH + trans-3-cis-5-dodecenoyl-[acyl-carrier protein] ⇌ NAD + cis-dodec-5-enoyl-[acyl-carrier protein] in the cytosol. enoyl-[acyl-carrier-protein] reductase (NADH) (n-C12:1) (EC 1.3.1.9), encoded by BPNJPA_01120.
- H+ + Malonyl-acyl-carrierprotein- + cis-dodec-5-enoyl-[acyl-carrier protein] → CO2 + ACP + 3-oxo-cis-myristol-7-eoyl-[acyl-carrier protein] in the cytosol. 3-oxoacyl-[acyl-carrier-protein] synthase (n-C14:1) (EC 2.3.1.179, 2.3.1.41), encoded by BPNJPA_01105.
- H+ + NADPH + 3-oxo-cis-myristol-7-eoyl-[acyl-carrier protein] ⇌ NADP + (R)-3-hydroxy-cis-myristol-7-eoyl-[acyl-carrier protein] in the cytosol. 3-oxoacyl-[acyl-carrier-protein] reductase (n-C14:1) (EC 1.1.1.100), encoded by BPNJPA_01110 or BPNJPA_12635.
- (R)-3-hydroxy-cis-myristol-7-eoyl-[acyl-carrier protein] → H2O + trans-3-cis-7-myristoleoyl-[acyl-carrier protein] in the cytosol. 3-hydroxyacyl-[acyl-carrier-protein] dehydratase (n-C14:1) (EC 4.2.1.59, 4.2.1.58, 4.2.1.60, 4.2.1.61), encoded by BPNJPA_01095.
- H+ + NADH + trans-3-cis-7-myristoleoyl-[acyl-carrier protein] ⇌ NAD + Tetradecenoyl-ACP in the cytosol. enoyl-[acyl-carrier-protein] reductase (NADH) (n-C14:1) (EC 1.3.1.9), encoded by BPNJPA_01120.
- H+ + Malonyl-acyl-carrierprotein- + Tetradecenoyl-ACP → CO2 + ACP + 3-oxo-cis-palm-9-eoyl-[acyl-carrier protein] in the cytosol. 3-oxoacyl-[acyl-carrier-protein] synthase (n-C16:1) (EC 2.3.1.179, 2.3.1.41), encoded by BPNJPA_01105.
- H+ + NADPH + 3-oxo-cis-palm-9-eoyl-[acyl-carrier protein] ⇌ NADP + (R)-3-hydroxy-cis-palm-9-eoyl-[acyl-carrier protein] in the cytosol. 3-oxoacyl-[acyl-carrier-protein] reductase (n-C16:1) (EC 1.1.1.100), encoded by BPNJPA_01110 or BPNJPA_12635.
- (R)-3-hydroxy-cis-palm-9-eoyl-[acyl-carrier protein] → H2O + trans-3-cis-9-palmitoleoyl-[acyl-carrier protein] in the cytosol. 3-hydroxyacyl-[acyl-carrier-protein] dehydratase (n-C16:1) (EC 4.2.1.59, 4.2.1.58, 4.2.1.60, 4.2.1.61), encoded by BPNJPA_01095.
- H+ + NADH + trans-3-cis-9-palmitoleoyl-[acyl-carrier protein] ⇌ NAD + Hexadecenoyl-ACP in the cytosol. enoyl-[acyl-carrier-protein] reductase (NADH) (n-C16:1) (EC 1.3.1.9), encoded by BPNJPA_01120.
- H+ + Malonyl-acyl-carrierprotein- + Hexadecenoyl-ACP → CO2 + ACP + 3-oxo-cis-vacc-11-enoyl-[acyl-carrier protein] in the cytosol. 3-oxoacyl-[acyl-carrier-protein] synthase (n-C18:1) (EC 2.3.1.179, 2.3.1.41), encoded by BPNJPA_01105.
- H+ + NADPH + 3-oxo-cis-vacc-11-enoyl-[acyl-carrier protein] ⇌ NADP + (R)-3-hydroxy-cis-vacc-11-enoyl-[acyl-carrier protein] in the cytosol. 3-oxoacyl-[acyl-carrier-protein] reductase (n-C18:1) (EC 1.1.1.100), encoded by BPNJPA_01110 or BPNJPA_12635.
- (R)-3-hydroxy-cis-vacc-11-enoyl-[acyl-carrier protein] → H2O + trans-3-cis-11-vacceoyl-[acyl-carrier protein] in the cytosol. 3-hydroxyacyl-[acyl-carrier-protein] dehydratase (n-C18:1) (EC 4.2.1.59, 4.2.1.58, 4.2.1.60, 4.2.1.61), encoded by BPNJPA_01095.
- H+ + NADH + trans-3-cis-11-vacceoyl-[acyl-carrier protein] ⇌ NAD + Octadecenoyl-ACP in the cytosol. enoyl-[acyl-carrier-protein] reductase (NADH) (n-C18:1) (EC 1.3.1.9), encoded by BPNJPA_01120.
- ATP [cytosol] + CoA [cytosol] + H+ [extracellular space] + Decanoate [extracellular space] → PPi [cytosol] + 2 H+ [cytosol] + AMP [cytosol] + Decanoyl-CoA [cytosol]. fatty-acid-CoA ligase (decanoate transport via vectoral Co-A coupling) (EC 6.2.1.3), no gene assigned.
- ATP [cytosol] + CoA [cytosol] + H+ [extracellular space] + ddca [extracellular space] → PPi [cytosol] + 2 H+ [cytosol] + AMP [cytosol] + Lauroyl-CoA [cytosol]. fatty-acid-CoA ligase (dodecanoate transport via vectoral Co-A coupling) (EC 6.2.1.3), no gene assigned.
- ATP [cytosol] + CoA [cytosol] + H+ [extracellular space] + Myristic acid [extracellular space] → PPi [cytosol] + 2 H+ [cytosol] + AMP [cytosol] + Myristoyl-CoA [cytosol]. fatty-acid-CoA ligase (tetradecanoate transport via vectoral Co-A coupling) (EC 6.2.1.3), no gene assigned.
- ATP [cytosol] + CoA [cytosol] + H+ [extracellular space] + tetradecenoate [extracellular space] → PPi [cytosol] + H+ [cytosol] + AMP [cytosol] + Tetradecenoyl-CoA [cytosol]. fatty-acid-CoA ligase (tetradecenoate transport via vectoral Co-A coupling) (EC 6.2.1.3), no gene assigned.
- ATP [cytosol] + CoA [cytosol] + H+ [extracellular space] + Palmitate [extracellular space] → PPi [cytosol] + 2 H+ [cytosol] + AMP [cytosol] + Palmitoyl-CoA [cytosol]. fatty-acid-CoA ligase (hexadecanoate transport via vectoral Co-A coupling) (EC 6.2.1.3), no gene assigned.
- ATP [cytosol] + CoA [cytosol] + H+ [extracellular space] + hexadecenoate [extracellular space] → PPi [cytosol] + H+ [cytosol] + AMP [cytosol] + Hexadecenoyl-CoA [cytosol]. fatty-acid-CoA ligase (hexadecenoate transport via vectoral Co-A coupling) (EC 6.2.1.3), no gene assigned.
- ATP [cytosol] + CoA [cytosol] + H+ [extracellular space] + ocdca [extracellular space] → PPi [cytosol] + 2 H+ [cytosol] + AMP [cytosol] + strcoa [cytosol]. fatty-acid-CoA ligase (octadecanoate transport via vectoral Co-A coupling) (EC 6.2.1.3), no gene assigned.
- ATP [cytosol] + CoA [cytosol] + H+ [extracellular space] + octadecenoate [extracellular space] → PPi [cytosol] + H+ [cytosol] + AMP [cytosol] + Octadecenoyl-CoA [cytosol]. fatty-acid-CoA ligase (octadecenoate transport via vectoral Co-A coupling) (EC 6.2.1.3), no gene assigned.
- ATP [cytosol] + CoA [cytosol] + H+ [extracellular space] + Hexanoate [extracellular space] → PPi [cytosol] + 2 H+ [cytosol] + AMP [cytosol] + Hexanoyl-CoA [cytosol]. fatty-acid-CoA ligase (hexanoate transport via vectoral Co-A coupling) (EC 6.2.1.3), no gene assigned.
- ATP [cytosol] + CoA [cytosol] + H+ [extracellular space] + octanoate [extracellular space] → PPi [cytosol] + 2 H+ [cytosol] + AMP [cytosol] + Octanoyl-CoA [cytosol]. fatty-acid-CoA ligase (octanoate transport via vectoral Co-A coupling) (EC 6.2.1.3), no gene assigned.
- ATP + CoA + octadecynoate → PPi + AMP + Octadecynoyl-CoA in the cytosol. fatty-acid--CoA ligase (octadecynoate) (EC 6.2.1.3), no gene assigned.
- H2O + Octadecanoyl-ACP → H+ + ACP + ocdca in the cytosol. fatty-acyl-ACP hydrolase (EC 3.1.2.14), no gene assigned.
- ATP + CoA + Fatty acid (Iso-C16:1) ⇌ PPi + H+ + AMP + Iso-C16:1 CoA in the cytosol. fatty-acid--CoA ligase (Iso-C16:1) (EC 6.2.1.3), no gene assigned.
- ATP + CoA + Fatty acid (Anteiso-C17:1) ⇌ PPi + H+ + AMP + Anteiso-C17:1 CoA in the cytosol. fatty-acid--CoA ligase (anteiso-C17:1) (EC 6.2.1.3), no gene assigned.
- ATP + CoA + Fatty acid (Iso-C17:1) ⇌ PPi + H+ + AMP + Iso-C17:1 CoA in the cytosol. fatty-acid--CoA ligase (Iso-C17:1) (EC 6.2.1.3), no gene assigned.
- ATP + CoA + fa1 → PPi + AMP + Iso-C14:0 CoA in the cytosol. fatty-acid--CoA ligase (Iso-C14:0) (EC 6.2.1.3), no gene assigned.
- ATP + CoA + fa4 → PPi + AMP + Anteiso-C15:0 CoA in the cytosol. fatty-acid--CoA ligase (anteiso-C15:0) (EC 6.2.1.3), no gene assigned.
- ATP + CoA + fa3 → PPi + AMP + Iso-C15:0 CoA in the cytosol. fatty-acid--CoA ligase (Iso-C15:0) (EC 6.2.1.3), no gene assigned.
- ATP + CoA + fa6 → PPi + AMP + Iso-C16:0 CoA in the cytosol. fatty-acid--CoA ligase (Iso-C16:0) (EC 6.2.1.3), no gene assigned.
- ATP + CoA + fa11 → PPi + AMP + Iso-C17:0 CoA in the cytosol. fatty-acid--CoA ligase (Iso-C17:0) (EC 6.2.1.3), no gene assigned.
- ATP + CoA + Oleate → PPi + H+ + AMP + cis-octadec-9-enoyl-coa in the cytosol. acyl coa transferase (c18:1(c9)) (EC 6.2.1.3), no gene assigned.
- 12 H+ + 8 NADPH + 4 Malonyl-acyl-carrierprotein- + Iso-C6:0 ACP → 4 H2O + 4 CO2 + 8 NADP + 4 ACP + Iso-C14:0 ACP in the cytosol. b-ketoacyl synthetase (Iso-C14:0) (EC 2.3.1.179, 2.3.1.41), encoded by BPNJPA_01105.
- 12 H+ + 8 NADPH + 4 Malonyl-acyl-carrierprotein- + Iso-C7:0 ACP → 4 H2O + 4 CO2 + 8 NADP + 4 ACP + iso-C15:0 ACP in the cytosol. b-ketoacyl synthetase (Iso-C15:0) (EC 2.3.1.179, 2.3.1.41), encoded by BPNJPA_01105.
- 15 H+ + 10 NADPH + 5 Malonyl-acyl-carrierprotein- + Fatty Acid (n-C5:0 ACP) → 5 H2O + 5 CO2 + 10 NADP + 5 ACP + pentadecanoyl-ACP (n-C15:0ACP) in the cytosol. b-ketoacyl synthetase (C15:0) (EC 2.3.1.179, 2.3.1.41), encoded by BPNJPA_01105.
- 15 H+ + 10 NADPH + 5 Malonyl-acyl-carrierprotein- + Iso-C6:0 ACP → 5 H2O + 5 CO2 + 10 NADP + 5 ACP + Iso-C16:0 ACP in the cytosol. b-ketoacyl synthetase (Iso-C16:0) (EC 2.3.1.179, 2.3.1.41), encoded by BPNJPA_01105.
- 18 H+ + 12 NADPH + 6 Malonyl-acyl-carrierprotein- + Fatty Acid (n-C5:0 ACP) → 6 H2O + 6 CO2 + 12 NADP + 6 ACP + heptadecanoyl-ACP (n-C17:0ACP) in the cytosol. b-ketoacyl synthetase (C17:0) (EC 2.3.1.179, 2.3.1.41), encoded by BPNJPA_01105.